AGORA2 Escherichia coli 2 4168: Miscellaneous
Organism: Escherichia coli 2 4168
15 reactions and 27 genes.

1. ADP:alpha-D-aldose-1-phosphate adenylyltransferase
   ADP + beta-L-Aldose 1-phosphate ⇌ ADP-aldose + phosphate  (cytosol)
   Genes: WP_001090386.1

2. Amide hydrolase
   Amide + H2O ⇌ R total + Ammonium  (cytosol)
   Genes: EC24168_RS19840 or WP_001298964.1

3. cyclic 2,3-diphosphoglycerate synthase
   2,3-bisphosphonato-D-glycerate(5-) + ATP + H+ ⇌ ADP + Cyclic 2,3-bisphospho-D-glycerate + phosphate  (cytosol)
   Genes: EC24168_RS13745 or WP_001219242.1

4. D-Glyceraldehyde 3-phosphate phosphatase
   L-arginine + Glyceraldehyde 3-phosphate ⇌ H+ + L-N2-(2-Carboxyethyl)arginine + phosphate  (cytosol)
   Genes: WP_000357259.1 or EC24168_RS11545

5. Carboxylic Acid Dissociation, EC 4.2.1.1
   CO2 + H2O ⇌ H+ + Bicarbonate  (cytosol)
   Genes: WP_000651599.1 or EC24168_RS05300 or WP_000658652.1 or EC24168_RS21145
   MetaNetX MNXR2856

6. Peptidylproline Cis-Trans-Isomerase, EC 5.2.1.8
   Peptidylproline-(Omega=0) ⇌ Peptidylproline-(Omega=180)  (cytosol)
   Genes: WP_000861334.1
   Rhea 16240; KEGG R04273

7. Aminoacyl-tRNA Aminoacylhydrolase, EC 3.1.1.29
   N-Substituted-Aminoacyl-tRNA + H2O → N-Substituted-Amino-Acid + tRNA  (cytosol)
   Genes: EC24168_RS08425
   Rhea 54451; KEGG R04238

8. S-Adenosyl-L-Methionine:2- (3-Carboxy-3-Aminopropyl)-L-Histidine Methyltransferase, EC 2.1.1.98
   Peptide-2-[3-Carboxy-3-(Methylammonio)Propyl]-L-Histidine + S-Adenosyl-L-homocysteine + H+ ⇌ Peptide-2-(3-Carboxy-3-Aminopropyl)-L-Histidine + S-Adenosyl-L-methionine  (cytosol)
   Genes: WP_000068701.1
   Rhea 36422; KEGG R04481

9. alcohol:NAD+ oxidoreductase
   2-Hydroxymethylnaphthalene + NAD+ ⇌ 2-Naphthaldehyde + H+ + NADH  (cytosol)
   Genes: EC24168_RS21695 or WP_000741518.1 or EC24168_RS01165 or EC24168_RS06370 or WP_001058802.1 or EC24168_RS09590

10. alcohol:NAD+ oxidoreductase
   1-Hydroxymethylnaphthalene + NAD+ ⇌ 1-Naphthaldehyde + H+ + NADH  (cytosol)
   Genes: EC24168_RS09590 or WP_001058802.1 or EC24168_RS06370 or EC24168_RS01165 or WP_000741518.1 or EC24168_RS21695

11. NAD+:peptide-diphthamide N-(ADP-D-ribosyl)transferase
   NAD+ + Peptide diphthamide ⇌ H+ + Nicotinamide + Peptide N-(ADP-D-ribosyl)diphthamide  (cytosol)
   Genes: EC24168_RS05975 or WP_000477811.1

12. primary_alcohol:NAD+ oxidoreductase
   Primary alcohol + NAD+ ⇌ Aldehyde + H+ + NADH  (cytosol)
   Genes: EC24168_RS21695 or EC24168_RS09590 or WP_001058802.1 or EC24168_RS06370 or EC24168_RS01165 or WP_000741518.1

13. [Acetyl-CoA carboxylase] phosphate phosphohydrolase
   [Acetyl-CoA carboxylase] phosphate + H2O ⇌ [Acetyl-CoA carboxylase] + H+ + phosphate  (cytosol)
   Genes: WP_000057871.1 or WP_000482901.1

14. Peroxidase (Multiple Substrates), EC 1.11.1.21, 1.11.1.6, 1.11.1.7
   Hydrogen peroxide + methanol → formaldehyde + 2 H2O  (cytosol)
   Genes: (EC24168_RS18635 or EC24168_RS19910) or (WP_050488295.1 or EC24168_RS19910)
   Rhea 30694; KEGG R00602; MetaNetX MNXR103159

15. Secondary_alcohol:NAD+ oxidoreductase
   Secondary alcohol + NAD+ ⇌ H+ + Ketone + NADH  (cytosol)
   Genes: EC24168_RS06370 or WP_001058802.1 or EC24168_RS09590 or WP_000741518.1 or EC24168_RS01165 or EC24168_RS21695